One subsystem of blankName (QuantitativeBiology/ai-hackathon-humangem), a genome-scale metabolic model of Homo sapiens: 26 reactions and 27 genes.

- ribose-5-phosphate ⇌ ribulose-5-phosphate in the endoplasmic reticulum. D-ribose-5-phosphate aldose-ketose-isomerase (EC 5.3.1.6), encoded by RPIA. PMID 14690456, 14988808, 15234337, 2843500. Rhea 14657; KEGG R01056; MetaNetX MNXR104084, MNXR106809.
- ribose-1-phosphate ⇌ ribose-5-phosphate in the cytosol. D-Ribose 1,5-phosphomutase (EC 5.4.2.2, 5.4.2.7), encoded by PGM2. PMID 14953458, 3023765, 5769188, 8050998. Rhea 18793; KEGG R01057; MetaNetX MNXR103115, MNXR106810.
- ATP + ribose-5-phosphate → AMP + H+ + PRPP in the cytosol. ATP:D-ribose-5-phosphate diphosphotransferase (EC 2.7.6.1), encoded by PRPS2 or PRPS1 or PRPS1L1. PMID 11101685, 7572345. Rhea 15609; KEGG R01049; MetaNetX MNXR103215, MNXR106802.
- ADP + H+ + ribose-5-phosphate ⇌ ATP + ribose in the cytosol. ATP:D-ribose 5-phosphotransferase (EC 2.7.1.15), encoded by RBKS. PMID 13295274, 17618002. Rhea 13697; KEGG R01051; MetaNetX MNXR103431, MNXR106804.
- H+ + NADH + ribose ⇌ NAD+ + ribitol in the cytosol. MAR04841 (EC 1.2.1.5), encoded by ALDH3B1 or ALDH3A1 or ALDH3B2 or ALDH1A3. PMID 15234337. MetaNetX MNXR105388.
- ribose-5-phosphate ⇌ ribulose-5-phosphate in the cytosol. D-ribose-5-phosphate aldose-ketose-isomerase (EC 5.3.1.6), encoded by RPIA. PMID 14690456, 14988808, 15234337, 2843500. Rhea 14657; KEGG R01056; MetaNetX MNXR104084, MNXR106809.
- D-xylulose-5-phosphate ⇌ ribulose-5-phosphate in the cytosol. D-Ribulose-5-phosphate 3-epimerase (EC 5.1.3.1), encoded by RPE or RPEL1. PMID 15234337, 234468, 2843500. Rhea 13677; KEGG R01529; MetaNetX MNXR104083.
- D-xylulose-5-phosphate + ribose-5-phosphate ⇌ D-glyceraldehyde 3-phosphate + sedoheptulose-7-phosphate in the cytosol. sedoheptulose-7-phosphate:D-glyceraldehyde-3-phosphate glycolaldehyde transferase (EC 2.2.1.1), encoded by TKTL1 or TKTL2 or TKT. PMID 13385248, 2495942. Rhea 10508; KEGG R01641; MetaNetX MNXR104868, MNXR107105.
- 2-deoxy-D-ribose-5-phosphate ⇌ acetaldehyde + D-glyceraldehyde 3-phosphate in the cytosol. 2-deoxy-D-ribose-5-phosphate acetaldehyde-lyase (D-glyceraldehyde-3-phosphate-forming) (EC 4.1.2.4), encoded by DERA. PMID 4989681, 9226884. Rhea 12821; KEGG R01066; MetaNetX MNXR97787.
- D-xylulose-5-phosphate + erythrose-4-phosphate ⇌ fructose-6-phosphate + D-glyceraldehyde 3-phosphate in the cytosol. D-Fructose 6-phosphate:D-glyceraldehyde-3-phosphate glycolaldehyde transferase (EC 2.2.1.1), encoded by TKTL1 or TKTL2 or TKT. PMID 234468, 2495942, 2843500, 3089282, 5141430, 7115375, 7154948, 9924800. KEGG R01067; MetaNetX MNXR104869, MNXR106812.
- D-glyceraldehyde 3-phosphate + sedoheptulose-7-phosphate ⇌ erythrose-4-phosphate + fructose-6-phosphate in the cytosol. sedoheptulose-7-phosphate:D-glyceraldehyde-3-phosphate glyceronetransferase (EC 2.2.1.2), encoded by TALDO1. PMID 8549825. KEGG R08575; MetaNetX MNXR104715.
- ATP + sedoheptulose-7-phosphate → ADP + H+ + sedoheptulose-1,7-bisphosphate in the cytosol. ATP:Sedoheptulose 7-phosphate 1-phosphotransferase (EC 2.7.1.11), encoded by PFKP or PFKL or PFKM. PMID 4084320, 4272358. Rhea 31443; KEGG R01843; MetaNetX MNXR102510, MNXR105338.
- ATP + sedoheptulose ⇌ ADP + H+ + sedoheptulose-7-phosphate in the cytosol. ATP:sedoheptulose 7-phosphate (EC 2.7.1.14), encoded by SHPK. Rhea 23844; KEGG R01844; MetaNetX MNXR107202.
- ATP + sedoheptulose ⇌ ADP + H+ + sedoheptulose-1-phosphate in the cytosol. ATP:sedoheptulose 1-phosphotransferase (EC 2.7.1.3), encoded by KHK. KEGG R03819; MetaNetX MNXR108451.
- 2-deoxy-D-ribose-1-phosphate ⇌ 2-deoxy-D-ribose-5-phosphate in the cytosol. 2-deoxy-D-ribose 1-phosphate 1,5-phosphomutase (EC 5.4.2.7), encoded by PGM2. PMID 3023765. Rhea 27658; KEGG R02749; MetaNetX MNXR103116.
- ATP + deoxyribose → 2-deoxy-D-ribose-5-phosphate + ADP + H+ in the cytosol. ATP:2-deoxy-D-ribose 5-phosphotransferase (EC 2.7.1.15), encoded by RBKS. Rhea 30871; KEGG R02750; MetaNetX MNXR97787.
- glucose-6-phosphate + NADP+ → glucono-1,5-lactone-6-phosphate + H+ + NADPH in the cytosol. Glucose 6-Phosphate Dehydrogenase (EC 1.1.1.49), encoded by G6PD. PMID 13575411, 15774558, 16756494, 2753047, 4169027, 4382012. Rhea 15841; KEGG R00835; MetaNetX MNXR99907. Harpers illustrated Biochemistry (2009) 28th edition pages 174-183, ISBN:9781282335806
- glucono-1,5-lactone-6-phosphate + H2O → 6-phospho-D-gluconate + H+ in the cytosol. 6-Phospho-D-glucono-1,5-lactone lactonohydrolase (EC 3.1.1.31), encoded by PGLS. PMID 3858849, 3932573, 6852020, 971315. Rhea 12556; KEGG R02035; MetaNetX MNXR102539.
- 6-phospho-D-gluconate + NADP+ → CO2 + NADPH + ribulose-5-phosphate in the cytosol. Phosphogluconate dehydrogenase (EC 1.1.1.44), encoded by PGD. PMID 12398160, 1504088, 15558954, 16756494, 2753047, 3943305, 6212636, 7194116, 7225115, 7623792, 4382012, 13575411. Rhea 10117, 10116; KEGG R01528; MetaNetX MNXR100389. Harpers illustrated Biochemistry (2009) 28th edition pages 174-183, ISBN:9781282335806
- 6-phospho-D-gluconate + ADP + H+ ⇌ ATP + D-gluconic acid in the cytosol. ATP:D-gluconate 6-phosphotransferase (EC 2.3.1.57), encoded by IDNK. PMID 10978316. Rhea 19433; KEGG R01737; MetaNetX MNXR100390.
- NAD+ + D-Arabitol ⇌ H+ + L-xylulose + NADH in the cytosol. L-Arabinitol 4-Dehydrogenase (EC 3.1.1.4), no gene assigned. PMID 16435225.
- H2O + Glycyl-Phenylalanine ⇌ glycine + phenylalanine in the cytosol. Hydrolysis of Glycylphenylalanine, no gene assigned. MetaNetX MNXR100357. most probable reaction. added during gap filling.
- glucose-6-phosphate + NADP+ → glucono-1,5-lactone-6-phosphate + H+ + NADPH in the endoplasmic reticulum. D-glucose-6-phosphate:NADP+ 1-oxidoreductase (EC 1.1.1.49), encoded by G6PD. PMID 15774558, 16756494, 2753047, 4169027. Rhea 15841; KEGG R00835; MetaNetX MNXR99907.
- glucono-1,5-lactone-6-phosphate + H2O → 6-phospho-D-gluconate + H+ in the endoplasmic reticulum. 6-Phospho-D-glucono-1,5-lactone lactonohydrolase (EC 3.1.1.31), encoded by H6PD. PMID 3858849, 3932573, 6852020, 971315. Rhea 12556; KEGG R02035; MetaNetX MNXR102539.
- 6-phospho-D-gluconate + NADP+ → CO2 + NADPH + ribulose-5-phosphate in the endoplasmic reticulum. 6-phospho-D-gluconate:NADP+ 2-oxidoreductase (decarboxylating) (EC 1.1.1.44), encoded by PGD. PMID 12398160, 1504088, 15558954, 16756494, 2753047, 3943305, 6212636, 7194116, 7225115, 7623792. Rhea 10117, 10116; KEGG R01528; MetaNetX MNXR100389.
- glucono-1,5-lactone-6-phosphate + H+ + NADH ⇌ glucose-6-phosphate + NAD+ in the endoplasmic reticulum. D-glucose-6-phosphate:NAD+ 1-oxidoreductase (EC 3.1.1.31), encoded by H6PD or PGLS. KEGG R10520; MetaNetX MNXR99907.

Genes: PRPS2, PRPS1, PRPS1L1, G6PD, RBKS, RPIA, PGM2, DERA, TKTL1, TKTL2, TKT, PGD, IDNK, RPE, RPEL1, TALDO1, PFKP, PFKL, PFKM, SHPK, KHK, H6PD, PGLS, ALDH3B1, ALDH3A1, ALDH3B2, ALDH1A3

Subsystem: Pentose phosphate pathway